One subsystem of Path2Models BMID000000142086, a genome-scale metabolic model of Micavibrio aeruginosavorus EPB: 23 reactions and 16 genes.
The model assigns no subsystems; reactions are grouped by the KEGG pathway of their KEGG reaction, so a group may be only a fragment of its pathway. Arrows are two-way because the pipeline did not curate directions.

1. N6-(1,2-dicarboxyethyl)AMP AMP-lyase (fumarate-forming), EC 4.3.2.2
   AMP + fumarate(2-) <=> N(6)-(1,2-dicarboxylatoethyl)-AMP(4-)  (intracellular)
   Genes: A11S_1700

2. IMP:L-aspartate ligase (GDP-forming), EC 6.3.4.4
   H(+) + IMP(2-) + L-aspartate(1-) + GTP <=> 2 H(+) + GDP(2-) + N(6)-(1,2-dicarboxylatoethyl)-AMP(4-) + phosphate  (intracellular)
   Genes: A11S_507

3. hydrogen-carbonate:L-glutamine amido-ligase (ADP-forming, carbamate-phosphorylating), EC 6.3.5.5
   H2O + 2 ATP + L-glutamine zwitterion + bicarbonate <=> 2 H(+) + carbamoyl phosphate(2-) + 2 ADP + L-glutamate + phosphate  (intracellular)
   Genes: A11S_1512 or A11S_1514

4. carbamoyl-phosphate:L-aspartate carbamoyltransferase, EC 2.1.3.2
   H(+) + N-carbamoyl-L-aspartate(2-) + phosphate <=> carbamoyl phosphate(2-) + L-aspartate(1-)  (intracellular)
   Genes: A11S_1852

5. L-aspartate:L-glutamine amido-ligase (AMP-forming), EC 6.3.5.4
   H2O + ATP + L-glutamine zwitterion + L-aspartate(1-) <=> H(+) + diphosphate(3-) + AMP + L-asparagine zwitterion + L-glutamate  (intracellular)
   Genes: A11S_971 or A11S_978

6. L-aspartate:ammonia ligase (AMP-forming), EC 6.3.1.1, 6.3.5.4
   H(+) + diphosphate(3-) + AMP + L-asparagine zwitterion <=> NH4(+) + ATP + L-aspartate(1-)  (intracellular)
   Genes: A11S_971 or A11S_978

7. L-Aspartate:2-oxoglutarate aminotransferase, EC 2.6.1.1
   oxaloacetate + L-glutamate <=> 2-oxoglutarate + L-aspartate(1-)  (intracellular)
   Genes: A11S_1528

8. L-glutamate:NAD+ oxidoreductase (deaminating), EC 1.4.1.2, 1.4.1.3, 1.4.1.4
   H2O + NAD(+) + L-glutamate <=> H(+) + NADH(2-) + NH4(+) + 2-oxoglutarate  (intracellular)
   Genes: A11S_260 or A11S_1532 or A11S_1528

9. L-Glutamate:NADP+ oxidoreductase (deaminating), EC 1.4.1.13, 1.4.1.2, 1.4.1.3, 1.4.1.4
   H2O + NADP(+) + L-glutamate <=> H(+) + NH4(+) + 2-oxoglutarate + NADPH  (intracellular)
   Genes: A11S_1532 or A11S_1528 or A11S_260

10. L-glutamate:NAD+ oxidoreductase (transaminating), EC 1.4.1.14
   H(+) + NADH(2-) + 2-oxoglutarate + L-glutamine zwitterion <=> NAD(+) + 2 L-glutamate  (intracellular)
   Genes: A11S_1528 or A11S_1532 or A11S_260 or A11S_971 or A11S_978

11. L-Glutamate:ammonia ligase (ADP-forming), EC 6.3.1.2
   H(+) + L-glutamine zwitterion + ADP + phosphate <=> NH4(+) + ATP + L-glutamate  (intracellular)
   Genes: A11S_1318

12. (S)-1-pyrroline-5-carboxylate:NAD+ oxidoreductase, EC 1.5.1.-, 1.5.1.12
   2 H2O + (S)-1-pyrroline-5-carboxylate + NAD(+) <=> H(+) + NADH(2-) + L-glutamate  (intracellular)
   Genes: A11S_203

13. (S)-1-pyrroline-5-carboxylate:NADP+ oxidoreductase, EC 1.5.1.12
   2 H2O + (S)-1-pyrroline-5-carboxylate + NADP(+) <=> H(+) + NADPH + L-glutamate  (intracellular)
   Genes: A11S_203

14. L-glutamine:D-fructose-6-phosphate isomerase (deaminating), EC 2.6.1.16
   L-glutamine zwitterion + beta-D-fructofuranose 6-phosphate(2-) <=> 2-ammonio-2-deoxy-D-glucopyranose 6-phosphate(1-) + L-glutamate  (intracellular)
   Genes: A11S_2333 or A11S_1095

15. L-Glutamine amidohydrolase, EC 1.4.1.13, 1.4.7.1, 3.5.1.2, 3.5.1.38, 4.3.3.6, 6.3.5.4, 6.3.5.5
   H2O + L-glutamine zwitterion <=> NH4(+) + L-glutamate  (intracellular)
   Genes: A11S_1318

16. L-Glutamate:NADP+ oxidoreductase (transaminating), EC 1.4.1.13
   H(+) + 2-oxoglutarate + L-glutamine zwitterion + NADPH <=> NADP(+) + 2 L-glutamate  (intracellular)
   Genes: A11S_1528 or A11S_1532 or A11S_260 or A11S_971 or A11S_978

17. L-Alanine:2-oxoglutarate aminotransferase, EC 2.6.1.2
   pyruvate + L-glutamate <=> 2-oxoglutarate + L-alanine zwitterion  (intracellular)
   Genes: A11S_1307 or A11S_1528

18. L-Alanine:NAD+ oxidoreductase (deaminating), EC 1.4.1.1
   H2O + L-alanine zwitterion + NAD(+) <=> H(+) + NADH(2-) + NH4(+) + pyruvate  (intracellular)
   Genes: A11S_1307

19. Succinate-semialdehyde:NAD+ oxidoreductase, EC 1.2.1.16, 1.2.1.24
   2 H(+) + NADH(2-) + succinate(2-) <=> 4-oxobutanoate + H2O + NAD(+)  (intracellular)
   Genes: A11S_98

20. Succinate-semialdehyde:NADP+ oxidoreductase, EC 1.2.1.16, 1.2.1.79
   2 H(+) + succinate(2-) + NADPH <=> 4-oxobutanoate + H2O + NADP(+)  (intracellular)
   Genes: A11S_98

21. L-Asparagine amidohydrolase, EC 3.5.1.1, 3.5.1.38, 3.5.5.4
   NH4(+) + L-aspartate(1-) <=> L-asparagine zwitterion + H2O  (intracellular)
   Genes: A11S_971 or A11S_978

22. L-Alanine:glyoxylate aminotransferase, EC 2.6.1.44
   pyruvate + glycine <=> L-alanine zwitterion + glyoxylate  (intracellular)
   Genes: A11S_1307

23. L-alanine:oxaloacetate aminotransferase, EC 2.6.1.12
   pyruvate + L-aspartate(1-) <=> L-alanine zwitterion + oxaloacetate  (intracellular)
   Genes: A11S_1307

Subsystem: Alanine, aspartate and glutamate metabolism